Cardiolipin Biosynthesis CL(i-14:0/15:0/16:0/21:0) (SMP0232976, PW234721)

Organism: Homo sapiens
Category: Metabolite Pathway / Metabolic

Description:
Cardiolipin (CL) is an important component of the inner mitochondrial membrane where it constitutes about 20% of the total lipid composition. It is essential for the optimal function of numerous enzymes that are involved in mitochondrial energy metabolism (Wikipedia). Cardiolipin biosynthesis occurs mainly in the mitochondria, but there also exists an alternative synthesis route for CDP-diacylglycerol that takes place in the endoplasmic reticulum. This second route may supplement this pathway. All membrane-localized enzymes are coloured dark green in the image. First, dihydroxyacetone phosphate (or glycerone phosphate) from glycolysis is used by the cytosolic enzyme glycerol-3-phosphate dehydrogenase [NAD(+)] to synthesize sn-glycerol 3-phosphate. Second, the mitochondrial outer membrane enzyme glycerol-3-phosphate acyltransferase esterifies an acyl-group to the sn-1 position of sn-glycerol 3-phosphate to form 1-acyl-sn-glycerol 3-phosphate (lysophosphatidic acid or LPA). Third, the enzyme 1-acyl-sn-glycerol-3-phosphate acyltransferase converts LPA into phosphatidic acid (PA or 1,2-diacyl-sn-glycerol 3-phosphate) by esterifying an acyl-group to the sn-2 position of the glycerol backbone. PA is then transferred to the inner mitochondrial membrane to continue cardiolipin synthesis. Fourth, magnesium-dependent phosphatidate cytidylyltransferase catalyzes the conversion of PA into CDP-diacylglycerol. Fifth, CDP-diacylglycerol--glycerol-3-phosphate 3-phosphatidyltransferase synthesizes phosphatidylglycerophosphate (PGP). Sixth, phosphatidylglycerophosphatase and protein-tyrosine phosphatase dephosphorylates PGP to form phosphatidylglycerol (PG). Last, cardiolipin synthase catalyzes the synthesis of cardiolipin by transferring a phosphatidyl group from a second CDP-diacylglycerol to PG. It requires a divalent metal cation cofactor.

Reactions among these elements:
1. Dihydroxyacetone phosphate + NADH => Glycerol 3-phosphate + NAD; enzyme: Glycerol-3-phosphate dehydrogenase [NAD(+)], cytoplasmic (GPD1)
2. Isotetradecanoyl-CoA + Glycerol 3-phosphate => Coenzyme A + LysoPA(i-14:0/0:0); enzyme: Glycerol-3-phosphate acyltransferase (GPAM)

Proteins:
Glycerol-3-phosphate dehydrogenase [NAD(+)], cytoplasmic (GPD1, P21695); 1-Acyl-sn-glycerol-3-phosphate acyltransferase epsilon (AGPAT5, Q9NUQ2); Phosphatidate cytidylyltransferase 2 (CDS2, O95674); CDP-diacylglycerol--glycerol-3-phosphate 3-phosphatidyltransferase, mitochondrial (PGS1, Q32NB8); Phosphatidylglycerophosphatase and protein-tyrosine phosphatase 1 (PTPMT1, Q8WUK0); Cardiolipin synthase (CRLS1, Q9UJA2); Glycerol-3-phosphate acyltransferase

Genes in the diagram:
GPAM

Metabolites:
Coenzyme A; Cytidine monophosphate; Cytidine triphosphate; Dihydroxyacetone phosphate; Glycerol 3-phosphate; Hydrogen Ion; Isotetradecanoyl-CoA; LysoPA(i-14:0/0:0); NAD; NADH; Pentadecanoyl-CoA; PG(16:0/16:0); Phosphate; Pyrophosphate; Water

References:
PMID 16678169, PMID 21173190, PMID 22409430, PMID 16460752, PMID 24549054, PMID 7772607, PMID 14702039, PMID 17974005